# Folate Biosynthesis (SMP0426872)

Organism: Escherichia coli ED1a
Category: Metabolite Pathway / Metabolic
Propagated by homology from SMP0000925

## Description
The biosynthesis of folic acid begins as a product of purine nucleotides de novo biosynthesis pathway. Purine nucleotides are involved in a reaction with water through a GTP cyclohydrolase 1 protein complex, resulting in a hydrogen ion, formic acid and 7,8-dihydroneopterin 3-triphosphate. The latter compound is dephosphorylated through a dihydroneopterin triphosphate pyrophosphohydrolase resulting in the release of a pyrophosphate, hydrogen ion and 7,8-dihydroneopterin 3-phosphate. The latter product reacts with water spontaneously resulting in the release of a phosphate and a 7,8 -dihydroneopterin. 7,8 -dihydroneopterin reacts with a dihydroneopterin aldolase, releasing a glycoaldehyde and 6-hydroxymethyl-7,9-dihydropterin. Continuing, 6-hydroxymethyl-7,9-dihydropterin is phosphorylated with a ATP-driven 6-hydroxymethyl-7,8-dihydropterin pyrophosphokinase resulting in a (2-amino-4-hydroxy-7,8-dihydropteridin-6-yl)methyl diphosphate. Chorismate is metabolized by reacting with L-glutamine through a 4-amino-4-deoxychorismate synthase resulting in L-glutamic acid and 4-amino-4-deoxychorismate. The latter product is then catalyzed via an aminodeoxychorismate lyase resulting in pyruvic acid, hydrogen ion and p-aminobenzoic acid. (2-amino-4-hydroxy-7,8-dihydropteridin-6-yl)methyl diphosphate and p-aminobenzoic acid react with the help of a dihydropteroate synthase resulting in pyrophosphate and 7,8-dihydropteroic acid. This compound then reacts with L-glutamic acid through an ATP driven bifunctional folylpolyglutamate synthease / dihydrofolate synthease resulting in a 7,8-dihydrofolate monoglutamate. 7,8-dihydrofolate monoglutamate is then reduced via a NADPH mediated dihydrofolate reductase resulting in a tetrahydrofate which will continue and become a metabolite of the folate pathway